One subsystem of AGORA2 Enterococcus faecalis 599, a genome-scale metabolic model of Enterococcus faecalis 599, version 2.01: 23 reactions and 37 genes.

1. 5-deoxyadenosine nuclosidase
   5-Deoxyadenosine + H2O => 5-deoxyribose + Adenine  (cytosol)

2. Adenosylmethionine Decarboxylase, EC 4.1.1.50
   S-Adenosyl-L-methionine + H+ => S-Adenosylmethioninamine + CO2  (cytosol)

3. Agmantine deiminase, EC 3.5.3.12
   agmatinium(2+) + H2O => N-Carbamoylputrescine + Ammonium  (cytosol)
   Genes: HMPREF1327_RS17145 or WP_002378034.1

4. Arginine deiminase, EC 3.5.3.6
   L-arginine + H2O => L-citrulline + Ammonium  (cytosol)
   Genes: (HMPREF1327_RS07830 or WP_002356129.1) or (HMPREF1327_RS07830 or WP_002356129.1)

5. Carbamate kinase, EC 2.7.2.2
   ATP + CO2 + Ammonium <=> ADP + Carbamoyl phosphate + 2 H+  (cytosol)
   Genes: HMPREF1327_RS17150 or WP_002378035.1 or WP_002362589.1 or HMPREF1327_RS07820 or HMPREF1327_RS12190 or HMPREF1327_RS09875

6. N-acetylornithine carbamoyltransferase, EC 2.1.3.9
   N(2)-acetyl-L-ornithine + Carbamoyl phosphate => N-Acetyl-L-citrulline + phosphate  (cytosol)
   Genes: WP_002378279.1 or HMPREF1327_RS14440

7. L-Erythro-4-Hydroxyglutamate:2-Oxoglutarate Aminotransferase, EC 2.6.1.1
   2-Oxoglutarate + erythro-4-hydroxy-L-glutamate(1-) => 4-hydroxy-2-oxoglutarate(2-) + L-glutamate  (cytosol)
   Genes: HMPREF1327_RS04265 or WP_002359774.1 or WP_002355768.1 or HMPREF1327_RS17780

8. 2-dehydro-3-deoxy-phosphogluconate aldolase, EC 4.1.2.14
   4-hydroxy-2-oxoglutarate(2-) <=> glyoxylate + Pyruvate  (cytosol)
   Genes: ((HMPREF1327_RS16420 or HMPREF1327_RS12015) and (HMPREF1327_RS12015 or HMPREF1327_RS16420)) or (HMPREF1327_RS16420 or HMPREF1327_RS12015)

9. glutamate 5-kinase, EC 2.7.2.11
   ATP + L-glutamate => ADP + L-Glutamate 5-phosphate  (cytosol)
   Genes: 1134784.3.668.peg

10. Glutamate-5-semialdehyde dehydrogenase, reversible, EC 1.2.1.41
   L-Glutamate 5-phosphate + H+ + NADPH <=> L-Glutamate 5-semialdehyde + NADP+ + phosphate  (cytosol)
   Genes: 1134784.3.669.peg

11. ornithine transacetylase, EC 2.3.1.35
   N(2)-acetyl-L-ornithine + L-glutamate <=> N-acetyl-L-glutamate(2-) + Ornithine  (cytosol)
   Genes: 1134784.3.1203_17.peg or 1134784.3.2398_17.peg

12. L-Arginine:glycine amidinotransferase
   4-Aminobutanoate + L-arginine <=> 4-Guanidinobutanoate + Ornithine  (cytosol)
   Genes: HMPREF1327_RS10390

13. 4-Guanidinobutanoate amidinohydrolase
   4-Guanidinobutanoate + H2O <=> 4-Aminobutanoate + Urea  (cytosol)
   Genes: HMPREF1327_RS12170 or HMPREF1327_RS12225 or HMPREF1327_RS18835 or HMPREF1327_RS18840

14. ornithine transaminase, EC 2.6.1.13
   2-Oxoglutarate + Ornithine => L-Glutamate 5-semialdehyde + L-glutamate  (cytosol)

15. gamma-glutamyl-gamma aminobutyric acid dehydrogenase, EC 1.2.1.-
   gamma-glutamyl-gamma-butyraldehyde + H2O + NADP+ <=> gamma-glutamyl-gamma aminobutyric acid + 2 H+ + NADPH  (cytosol)
   Genes: WP_002381968.1 or HMPREF1327_RS06310

16. Gamma-glutamyl-gamma aminobutyric acid dehydrogenase, NAD, EC 1.2.1.-
   gamma-glutamyl-gamma-butyraldehyde + H2O + NAD+ <=> gamma-glutamyl-gamma aminobutyric acid + 2 H+ + NADH  (cytosol)
   Genes: HMPREF1327_RS06310 or WP_002381968.1

17. Glutathionylspermidine amidase, EC 3.5.1.78
   Glutathionylspermidine + H2O => Reduced glutathione + Spermidine  (cytosol)
   Genes: WP_002389547.1

18. Spermidine:putrescine 4-aminobutyltransferase
   Putrescine + Spermidine <=> trimethylenediaminium + Homospermidine  (cytosol)
   Genes: WP_002403098.1 or WP_002358342.1

19. Putrescine:putrescine 4-aminobutyltransferase (ammonia-forming)
   2 Putrescine <=> Homospermidine + Ammonium  (cytosol)
   Genes: WP_002403098.1 or WP_002358342.1

20. methylthioadenosine nucleosidase, EC 3.2.2.16
   5-Methylthioadenosine + H2O => 5-Methylthio-D-ribose + Adenine  (cytosol)
   Genes: HMPREF1327_RS09325 and HMPREF1327_RS09325

21. L-ProlineNADP+ 5-oxidoreductase, EC 1.5.1.2
   NADP+ + L-proline <=> 1-Pyrroline-5-carboxylate + 2 H+ + NADPH  (cytosol)
   Genes: WP_002415720.1 or HMPREF1327_RS04610 or HMPREF1327_RS17430 or WP_002355848.1

22. L-ProlineNAD+ 5-Oxidoreductase, EC 1.5.1.2, 1.5.99.8
   NAD+ + L-proline => 1-Pyrroline-5-carboxylate + 2 H+ + NADH  (cytosol)
   Genes: WP_002355848.1 or WP_002415720.1 or HMPREF1327_RS17430 or HMPREF1327_RS04610

23. Succinylarginine dihydrolase, EC 2.6.1.69
   2 H2O + 2 H+ + N2-Succinyl-L-arginine => CO2 + 2 Ammonium + N2-Succinyl-L-ornithine  (cytosol)
   Genes: HMPREF1327_RS07830 or WP_002356129.1

Genes: HMPREF1327_RS12170, HMPREF1327_RS12225, HMPREF1327_RS18835, HMPREF1327_RS18840, WP_002378279.1, HMPREF1327_RS14440, HMPREF1327_RS17145, WP_002378034.1, HMPREF1327_RS10390, HMPREF1327_RS07830, WP_002356129.1, HMPREF1327_RS17150, WP_002378035.1, WP_002362589.1, HMPREF1327_RS07820, HMPREF1327_RS12190, HMPREF1327_RS09875, HMPREF1327_RS16420, HMPREF1327_RS12015, HMPREF1327_RS04265, WP_002359774.1, WP_002355768.1, HMPREF1327_RS17780, 1134784.3.669.peg, WP_002381968.1, HMPREF1327_RS06310, 1134784.3.668.peg, WP_002389547.1, HMPREF1327_RS09325, 1134784.3.1203_17.peg, 1134784.3.2398_17.peg, WP_002415720.1, HMPREF1327_RS04610, HMPREF1327_RS17430, WP_002355848.1, WP_002403098.1, WP_002358342.1

Subsystem: Arginine and proline metabolism